Cardiolipin Biosynthesis CL(a-13:0/i-20:0/i-20:0/a-13:0)[rac] (PW499176)

Organism: Homo sapiens
Category: Metabolic

Reactions among these elements
1. Dihydroxyacetone phosphate + NADH => Glycerol 3-phosphate + NAD; catalysed by Glycerol-3-phosphate dehydrogenase [NAD(+)], cytoplasmic (GPD1)
2. Anteisotridecanoyl-CoA + Glycerol 3-phosphate => Coenzyme A + LysoPA(a-13:0/0:0); catalysed by Glycerol-3-phosphate acyltransferase (GPAM)
3. LysoPA(a-13:0/0:0) + Isoeicosanoyl-CoA => PA(a-13:0/i-20:0) + Coenzyme A; catalysed by 1-Acyl-sn-glycerol-3-phosphate acyltransferase epsilon (AGPAT5)
4. Cytidine triphosphate + PA(a-13:0/i-20:0) => Pyrophosphate + CDP-DG(a-13:0/i-20:0); catalysed by Phosphatidate cytidylyltransferase 2 (CDS2)
5. CDP-DG(a-13:0/i-20:0) + Glycerol 3-phosphate => PGP(a-13:0/i-20:0) + Cytidine monophosphate; catalysed by CDP-diacylglycerol--glycerol-3-phosphate 3-phosphatidyltransferase, mitochondrial (PGS1)

Proteins
Glycerol-3-phosphate dehydrogenase [NAD(+)], cytoplasmic (GPD1, P21695); 1-Acyl-sn-glycerol-3-phosphate acyltransferase epsilon (AGPAT5, Q9NUQ2); Phosphatidate cytidylyltransferase 2 (CDS2, O95674); CDP-diacylglycerol--glycerol-3-phosphate 3-phosphatidyltransferase, mitochondrial (PGS1, Q32NB8); Phosphatidylglycerophosphatase and protein-tyrosine phosphatase 1 (PTPMT1, Q8WUK0); Cardiolipin synthase (CRLS1, Q9UJA2); Glycerol-3-phosphate acyltransferase

Genes in the diagram
GPAM

Metabolites
Anteisotridecanoyl-CoA; CDP-DG(a-13:0/i-20:0); CDP-DG(i-20:0/a-13:0); Coenzyme A; Cytidine monophosphate; Cytidine triphosphate; Dihydroxyacetone phosphate; Glycerol 3-phosphate; Hydrogen Ion; Isoeicosanoyl-CoA; LysoPA(a-13:0/0:0); NAD; NADH; PA(a-13:0/i-20:0); PG(16:0/16:0); PGP(a-13:0/i-20:0); Phosphate; Pyrophosphate; Water

Summary
Cardiolipin (CL) is an important component of the inner mitochondrial membrane where it constitutes about 20% of the total lipid composition. It is essential for the optimal function of numerous enzymes that are involved in mitochondrial energy metabolism (Wikipedia). Cardiolipin biosynthesis occurs mainly in the mitochondria, but there also exists an alternative synthesis route for CDP-diacylglycerol that takes place in the endoplasmic reticulum. This second route may supplement this pathway. All membrane-localized enzymes are coloured dark green in the image. First, dihydroxyacetone phosphate (or glycerone phosphate) from glycolysis is used by the cytosolic enzyme glycerol-3-phosphate dehydrogenase [NAD(+)] to synthesize sn-glycerol 3-phosphate. Second, the mitochondrial outer membrane enzyme glycerol-3-phosphate acyltransferase esterifies an acyl-group to the sn-1 position of sn-glycerol 3-phosphate to form 1-acyl-sn-glycerol 3-phosphate (lysophosphatidic acid or LPA). Third, the enzyme 1-acyl-sn-glycerol-3-phosphate acyltransferase converts LPA into phosphatidic acid (PA or 1,2-diacyl-sn-glycerol 3-phosphate) by esterifying an acyl-group to the sn-2 position of the glycerol backbone. PA is then transferred to the inner mitochondrial membrane to continue cardiolipin synthesis. Fourth, magnesium-dependent phosphatidate cytidylyltransferase catalyzes the conversion of PA into CDP-diacylglycerol. Fifth, CDP-diacylglycerol--glycerol-3-phosphate 3-phosphatidyltransferase synthesizes phosphatidylglycerophosphate (PGP). Sixth, phosphatidylglycerophosphatase and protein-tyrosine phosphatase dephosphorylates PGP to form phosphatidylglycerol (PG). Last, cardiolipin synthase catalyzes the synthesis of cardiolipin by transferring a phosphatidyl group from a second CDP-diacylglycerol to PG. It requires a divalent metal cation cofactor.

References
PMID 16678169, PMID 21173190, PMID 22409430